Galactitol and Galactonate Degradation (SMP0403383)

Organism: Mesorhizobium loti MAFF303099
Category: Metabolite Pathway / Metabolic
Propagated by homology from SMP0000840

Description
Escherichia coli can solely use D-galactonate as a carbon and energy source. The initial step, after the transport of galactonic acid into the cell is the dehydration of D-galactonate to 2-dehydro-3-deoxy-D-galactonate by D-galactonate dehydratase. Subsequent phosphorylation by 2-dehydro-3-deoxygalactonate kinase and aldol cleavage by 2-oxo-3-deoxygalactonate 6-phosphate aldolase produces pyruvate and D-glyceraldehyde-3-phosphate, which enter central metabolism. Galactitol can also be utilized by E. coli K-12 as the sole source of carbon and energy. Each enters the cell via a specific phosphotransferase system, so the first intracellular species is D-galactitol-1-phosphate or D-galactitol-6-phosphate, which are identical. This sugar alcohol phosphate becomes the substrate for a dehydrogenase that oxidizes its 2-alcohol group to a keto group. Galactitol-1-phosphate is dehydrogenated to tagatose-6-phosphate which is then acted on by a kinase and an aldose and eventually is converted to glycolysis intermediates.